Path2Models BMID000000141700: Fatty acid biosynthesis
Organism: Lactobacillus amylovorus (strain GRL 1112)
14 reactions and 3 genes.
The model assigns no subsystems; reactions are grouped by the KEGG pathway of their KEGG reaction, so a group may be only a fragment of its pathway. Arrows are two-way because the pipeline did not curate directions.

reaction | equation | compartment | EC | gene rule | PMID
R07763 | H(+) + 3-Oxostearoyl-[acp] + NADPH ⇌ 3-Hydroxyoctadecanoyl-[acp] + NADP(+) | intracellular | 1.1.1.100 | LA2_03420 | -
(3R)-3-Hydroxypalmitoyl-[acyl-carrier-protein]:NADP+ oxidoreductase | H(+) + 3-oxopalmitoyl-[acyl-carrier protein] + NADPH ⇌ (3R)-3-Hydroxypalmitoyl-[acyl-carrier protein] + NADP(+) | intracellular | 1.1.1.100, 2.3.1.85, 2.3.1.86 | LA2_03420 | -
(3R)-3-Hydroxytetradecanoyl-[acyl-carrier-protein]:NADP+ oxidoreductase | H(+) + 3-Oxotetradecanoyl-[acp] + NADPH ⇌ (3R)-3-Hydroxytetradecanoyl-[acyl-carrier protein] + NADP(+) | intracellular | 1.1.1.100, 2.3.1.85, 2.3.1.86 | LA2_03420 | -
(3R)-3-Hydroxydodecanoyl-[acyl-carrier-protein]:NADP+ oxidoreductase | H(+) + 3-Oxododecanoyl-[acp] + NADPH ⇌ (R)-3-Hydroxydodecanoyl-[acp] + NADP(+) | intracellular | 1.1.1.100, 2.3.1.85, 2.3.1.86 | LA2_03420 | -
(3R)-3-Hydroxydecanoyl-[acyl-carrier-protein]:NADP+ oxidoreductase | H(+) + 3-Oxodecanoyl-[acp] + NADPH ⇌ (3R)-3-Hydroxydecanoyl-[acyl-carrier protein] + NADP(+) | intracellular | 1.1.1.100, 2.3.1.85, 2.3.1.86 | LA2_03420 | -
(3R)-3-Hydroxyoctanoyl-[acyl-carrier-protein]:NADP+ oxidoreductase | H(+) + 3-Oxooctanoyl-[acp] + NADPH ⇌ (3R)-3-Hydroxyoctanoyl-[acyl-carrier protein] + NADP(+) | intracellular | 1.1.1.100, 2.3.1.85, 2.3.1.86 | LA2_03420 | -
(3R)-3-Hydroxyhexanoyl-[acyl-carrier-protein]:NADP+ oxidoreductase | H(+) + 3-Oxohexanoyl-[acp] + NADPH ⇌ (R)-3-Hydroxyhexanoyl-[acp] + NADP(+) | intracellular | 1.1.1.100, 2.3.1.85, 2.3.1.86 | LA2_03420 | -
(3R)-3-Hydroxybutanoyl-[acyl-carrier protein]:NADP+ oxidoreductase | H(+) + acetoacetyl-[acyl-carrier protein] + NADPH ⇌ NADP(+) + (3R)-3-Hydroxybutanoyl-[acyl-carrier protein] | intracellular | 1.1.1.100, 2.3.1.85, 2.3.1.86 | LA2_03420 | -
Dodecanoyl-[acyl-carrier-protein] hydrolase | H2O + a dodecanoyl-[acp] ⇌ H(+) + laurate + holo-[acyl-carrier protein] | intracellular | 3.1.2.14, 3.1.2.21 | LA2_02005 | -
R08163 | stearate + holo-[acyl-carrier protein] ⇌ Octadecanoyl-[acyl-carrier protein] + H2O | intracellular | 3.1.2.14 | LA2_02005 | -
Oleoyl-[acyl-carrier-protein] hydrolase | oleate + holo-[acyl-carrier protein] ⇌ Oleoyl-[acyl-carrier protein] + H2O | intracellular | 3.1.2.14 | LA2_02005 | -
R08159 | H2O + myristoyl-[acyl-carrier protein] ⇌ H(+) + myristate + holo-[acyl-carrier protein] | intracellular | 3.1.2.14 | LA2_02005 | -
Oleoyl-[acyl-carrier protein] hydrolase | H2O + palmitoyl-[acyl-carrier protein] ⇌ H(+) + palmitate + holo-[acyl-carrier protein] | intracellular | 2.3.1.85, 3.1.2.14 | LA2_02005 | -
Malonyl-CoA:[acyl-carrier-protein] S-malonyltransferase | CoA + carboxyacetyl-[acyl-carrier protein] ⇌ malonyl-CoA(5-) + holo-[acyl-carrier protein] | intracellular | 2.3.1.0, 2.3.1.39, 2.3.1.85, 2.3.1.86 | LA2_08985 | -

Genes: LA2_03420, LA2_02005, LA2_08985